A KEGG organism pathway
Organism: Bombus pascuorum (common carder bee) (Eukaryotes > Animals > Insects > Hymenoptera) (part 7 of 9)
The steps and any description are KEGG's general ones. This genome's genes are matched to them by orthology.

Further reactions:
1-Phosphatidyl-D-myo-inositol <=> 1-Phosphatidyl-1D-myo-inositol 4-phosphate. 1-Phosphatidyl-1D-myo-inositol 4-phosphate + H2O <=> 1-Phosphatidyl-D-myo-inositol + Orthophosphate (R11680, EC 3.1.3.-). Catalysed by phosphatidylinositol 4-phosphatase: Sac1 (132909439); phosphatidylinositol 4-phosphatase: sp3 (132912014).
1-Phosphatidyl-1D-myo-inositol 4-phosphate <=> 1-Phosphatidyl-D-myo-inositol 4,5-bisphosphate. 1-Phosphatidyl-D-myo-inositol 4,5-bisphosphate + H2O <=> 1-Phosphatidyl-1D-myo-inositol 4-phosphate + Orthophosphate (R04404, EC 3.1.3.36). Catalysed by inositol polyphosphate 5-phosphatase INPP5B/F: Ocrl (132904524); inositol polyphosphate 5-phosphatase INPP5E: INPP5E (132907043); synaptojanin: Synj (132910589).
1-Phosphatidyl-1D-myo-inositol 4-phosphate <=> 1-Phosphatidyl-1D-myo-inositol 3,4-bisphosphate. ATP + 1-Phosphatidyl-1D-myo-inositol 4-phosphate <=> ADP + 1-Phosphatidyl-1D-myo-inositol 3,4-bisphosphate (R05795, EC 2.7.1.154). Catalysed by phosphatidylinositol-4-phosphate 3-kinase: Pi3K68D.
1-Phosphatidyl-1D-myo-inositol 3,4-bisphosphate <=> 1-Phosphatidyl-1D-myo-inositol 3-phosphate. 1-Phosphatidyl-1D-myo-inositol 3,4-bisphosphate + H2O <=> 1-Phosphatidyl-1D-myo-inositol 3-phosphate + Orthophosphate (R07299, EC 3.1.3.66). Catalysed by inositol polyphosphate-4-phosphatase: 132916651.
(GlcN)1 (Ino(acyl)-P)1 (Man)3 (EtN)1 (P)1 <=> (GlcN)1 (Ino(acyl)-P)1 (Man)4 (EtN)1 (P)1. Dolichyl phosphate D-mannose + G00149 <=> Dolichyl phosphate + G00140 (R07129, EC 2.4.1.-). Catalysed by GPI mannosyltransferase 4: PIG-Z (132906445).
(GlcN)1 (Ino(acyl)-P)1 (Man)4 (EtN)1 (P)1 <=> (GlcN)1 (Ino(acyl)-P)1 (Man)4 (EtN)2 (P)2. Phosphatidylethanolamine + G00140 <=> 1,2-Diacyl-sn-glycerol + G00141 (R05923, EC 2.7.-.-). Catalysed by GPI ethanolamine phosphate transferase 2/3 subunit F: PIG-F; GPI ethanolamine phosphate transferase 3 subunit O: PIG-O.
(GlcN)1 (Ino(acyl)-P)1 (Man)4 (EtN)2 (P)2 <=> (GlcN)1 (Ino(acyl)-P)1 (Man)4 (EtN)3 (P)3. Phosphatidylethanolamine + G00141 <=> 1,2-Diacyl-sn-glycerol + G00151 (R05924, EC 2.7.-.-). Catalysed by GPI ethanolamine phosphate transferase 2/3 subunit F: PIG-F; ethanolamine phosphate transferase 2 subunit G: PIG-G.
2-Polyprenyl-6-methoxyphenol <=> 2-Polyprenyl-6-methoxy-1,4-benzoquinone. 2-Polyprenyl-6-methoxyphenol + Oxygen <=> 2-Polyprenyl-6-methoxy-1,4-benzoquinone + H2O (R08773, EC 1.14.13.-). Catalysed by 4-hydroxy-3-polyprenylbenzoate 5-hydroxylase / 2-methoxy-6-polyprenylphenol 4-hydroxylase: Coq6.
2-Polyprenyl-6-methoxy-1,4-benzoquinone <=> 2-Polyprenyl-3-methyl-6-methoxy-1,4-benzoquinone. 2-Polyprenyl-6-methoxy-1,4-benzoquinone + S-Adenosyl-L-methionine <=> 2-Polyprenyl-3-methyl-6-methoxy-1,4-benzoquinone + S-Adenosyl-L-homocysteine (R08774). Catalysed by 2-methoxy-6-polyprenyl-1,4-benzoquinol methylase: Coq5.
2-Polyprenyl-3-methyl-6-methoxy-1,4-benzoquinone <=> 2-Polyprenyl-3-methyl-5-hydroxy-6-methoxy-1,4-benzoquinone. 2-Polyprenyl-3-methyl-6-methoxy-1,4-benzoquinone + Reduced acceptor + Oxygen <=> 2-Polyprenyl-3-methyl-5-hydroxy-6-methoxy-1,4-benzoquinone + Acceptor + H2O (R08775, EC 1.14.13.-). Catalysed by 3-demethoxyubiquinol 3-hydroxylase: Coq7.
L-Homocysteine <=> L-Methionine. S-Methyl-L-methionine + L-Homocysteine <=> 2 L-Methionine (R11063, EC 2.1.1.10). Catalysed by homocysteine S-methyltransferase: 132909710, 132909711.
Sucrose <=> D-Glucose + D-Fructose. Sucrose + H2O <=> D-Fructose + D-Glucose (R00801, EC 3.2.1.20). Catalysed by alpha-glucosidase: Hbg3 (132910290), Hbg2 (132914063), 132914108; lysosomal alpha-glucosidase: 132906156.
alpha,alpha-Trehalose <=> D-Glucose. alpha,alpha-Trehalose + H2O <=> 2 D-Glucose (R00010, EC 3.2.1.28). Catalysed by alpha,alpha-trehalase: 132908271, 132913362.
UDP-glucose <=> alpha,alpha'-Trehalose 6-phosphate. UDP-glucose + alpha-D-Glucose 6-phosphate <=> UDP + alpha,alpha'-Trehalose 6-phosphate (R02737, EC 2.4.1.15). Catalysed by trehalose 6-phosphate synthase/phosphatase: Tps1 (132908178).
alpha,alpha'-Trehalose 6-phosphate <=> alpha,alpha-Trehalose. alpha,alpha'-Trehalose 6-phosphate + H2O <=> alpha,alpha-Trehalose + Orthophosphate (R02778, EC 3.1.3.12). Catalysed by trehalose 6-phosphate synthase/phosphatase: Tps1.
Cellulose <=> Cellodextrin. Cellulose + H2O <=> Cellulose + Cellodextrin (R11307, EC 3.2.1.4). Catalysed by endoglucanase: 132907172.
Cellodextrin <=> Cellobiose (R11308, EC 3.2.1.4). Catalysed by endoglucanase: 132907172.
UDP-glucuronate <=> D-Glucuronate. UDP-glucuronate + H2O <=> UDP + D-Glucuronate (R08615, EC 2.4.1.17). Catalysed by glucuronosyltransferase: 132907251, 132907252, 132907253, 132909440, 132909595, 132910935, 132911342, 132911365, 132911384, 132916242.
D-Glucuronolactone <=> D-Glucarate. D-Glucuronolactone + NAD+ + 2 H2O <=> D-Glucarate + NADH + H+ (R02957, EC 1.2.1.3). Catalysed by aldehyde dehydrogenase (NAD+): Aldh, 132915475; aldehyde dehydrogenase family 7 member A1: Aldh7A1.
L-Arabitol <=> L-Arabinose. L-Arabitol + NAD+ <=> L-Arabinose + NADH + H+ (R01758, EC 1.1.1.21). Catalysed by aldehyde reductase: 132911921, 132911922, 132911928, 132911929.
L-Arabitol <=> L-Arabinose. L-Arabitol + NADP+ <=> L-Arabinose + NADPH + H+ (R01759, EC 1.1.1.21). Catalysed by aldehyde reductase: 132911921, 132911922, 132911928, 132911929.
(GlcNAc)3 (Man)3 (Asn)1 <=> (GlcNAc)3 (LFuc)1 (Man)3 (Asn)1. GDP-L-fucose + G00014 <=> GDP + G10770 (R09319, EC 2.4.1.68). Catalysed by glycoprotein 6-alpha-L-fucosyltransferase: FucT6.
(Gal)1 (GlcNAc)3 (LFuc)1 (Man)3 (Asn)1 <=> (Gal)1 (GlcNAc)2 (LFuc)1 (Man)3 (Asn)1. G13057 + H2O <=> N-Acetyl-D-glucosamine + G13058 (R09323, EC 3.2.1.52). Catalysed by hexosaminidase: 132910512, 132913680.
(Gal)1 (GlcNAc)2 (LFuc)1 (Man)3 (Asn)1 <=> (Gal)1 (GlcNAc)2 (LFuc)2 (Man)3 (Asn)1. GDP-L-fucose + G13058 <=> GDP + G13059 (R09324, EC 2.4.1.-). Catalysed by alpha-1,3-fucosyltransferase: FucTC (132910614).
(GlcNAc)3 (LFuc)1 (Man)3 (Asn)1 <=> (GlcNAc)3 (LFuc)2 (Man)3. GDP-L-fucose + G10770 <=> GDP + G05477 (R11318, EC 2.4.1.214). Catalysed by glycoprotein 3-alpha-L-fucosyltransferase: FucTA (132909549).
(GlcNAc)3 (LFuc)2 (Man)3 <=> (GlcNAc)2 (LFuc)2 (Man)3 (Asn)1. G05477 + H2O <=> G10920 + N-Acetyl-D-glucosamine (R11317, EC 3.2.1.52). Catalysed by beta-hexosaminidase Fdl: fdl (132906141).
(GlcNAc)4 (Man)3 (Xyl)1 (Asn)1 <=> (GlcNAc)4 (LFuc)1 (Man)3 (Xyl)1 (Asn)1. GDP-L-fucose + G00179 <=> GDP + G13056 (R09318, EC 2.4.1.214). Catalysed by glycoprotein 3-alpha-L-fucosyltransferase: FucTA.
Indole-3-acetaldehyde <=> Indole-3-acetate. Indole-3-acetaldehyde + NAD+ + H2O <=> Indole-3-acetate + NADH + H+ (R02678, EC 1.2.1.3). Catalysed by aldehyde dehydrogenase (NAD+): Aldh, 132915475; aldehyde dehydrogenase family 7 member A1: Aldh7A1.
3,4-Dihydroxyphenylacetaldehyde <=> 3,4-Dihydroxyphenylacetate. 3,4-Dihydroxyphenylacetaldehyde + NAD+ + H2O <=> 3,4-Dihydroxyphenylacetate + NADH + H+ (R03300, EC 1.2.1.5). Catalysed by aldehyde dehydrogenase (NAD(P)+): Aldh-III.
3,4-Dihydroxyphenylacetaldehyde <=> 3,4-Dihydroxyphenylacetate. 3,4-Dihydroxyphenylacetaldehyde + NADP+ + H2O <=> 3,4-Dihydroxyphenylacetate + NADPH + H+ (R03302, EC 1.2.1.5). Catalysed by aldehyde dehydrogenase (NAD(P)+): Aldh-III.
Formylanthranilate <=> Anthranilate. Formylanthranilate + H2O <=> Formate + Anthranilate (R00988, EC 3.5.1.9). Catalysed by arylformamidase: KFase.
L-Kynurenine <=> 4-(2-Aminophenyl)-2,4-dioxobutanoate. L-Kynurenine + 2-Oxoglutarate <=> 4-(2-Aminophenyl)-2,4-dioxobutanoate + L-Glutamate (R01956, EC 2.6.1.7). Catalysed by kynurenine---oxoglutarate transaminase / cysteine-S-conjugate beta-lyase / glutamine---phenylpyruvate transaminase: Kyat; kynurenine/2-aminoadipate aminotransferase: 132911022, 132912431.
3-Hydroxyanthranilate <=> Cinnavalininate. 2 3-Hydroxyanthranilate + 4 Oxygen <=> Cinnavalininate + 2 Superoxide + 2 Hydrogen peroxide + 2 H+ (R02670, EC 1.11.1.6). Catalysed by catalase: Cat.
Nicotinate D-ribonucleotide <=> Nicotinate. Nicotinate D-ribonucleotide + Diphosphate + ADP + Orthophosphate <=> Nicotinate + 5-Phospho-alpha-D-ribose 1-diphosphate + ATP + H2O + H+ (R01724, EC 6.3.4.21). Catalysed by nicotinate phosphoribosyltransferase: Naprt (132908512).
Nicotinate D-ribonucleotide <=> Nicotinate D-ribonucleoside. Nicotinate D-ribonucleotide + H2O <=> Nicotinate D-ribonucleoside + Orthophosphate (R03346, EC 3.1.3.5). Catalysed by 5'-nucleotidase: Nt5b; 5'-nucleotidase: 132913350.
Nicotinate D-ribonucleoside <=> Nicotinate. Nicotinate D-ribonucleoside + Orthophosphate <=> Nicotinate + alpha-D-Ribose 1-phosphate + H+ (R02295, EC 2.4.2.1). Catalysed by purine-nucleoside phosphorylase: 132908525.
Nicotinate D-ribonucleotide <=> Nicotinate D-ribonucleoside. Nicotinate D-ribonucleotide + ADP <=> Nicotinate D-ribonucleoside + ATP (R03347, EC 2.7.1.173). Catalysed by nicotinamide/nicotinate riboside kinase: Nrk1 (132905812).
NAD+ <=> Nicotinamide. NAD+ + H2O <=> Nicotinamide + ADP-ribose (R00102, EC 3.2.2.6). Catalysed by NAD(+) hydrolase SARM1: Sarm (132905557).
NAD+ <=> NADP+. ATP + NAD+ <=> ADP + NADP+ (R00104, EC 2.7.1.23). Catalysed by NAD+ kinase: 132908603, 132911024, 132913632.
NAD+ <=> Nicotinamide. NAD+ + Histone N6-acetyl-L-lysine + H2O <=> Nicotinamide + Histone-L-lysine + O-Acetyl-ADP-ribose + H+ (R10633, EC 2.3.1.286). Catalysed by NAD-dependent protein deacetylase sirtuin 1: Sirt1 (132909992); NAD-dependent protein deacetylase sirtuin 2: Sirt2 (132908521); NAD-dependent protein deacetylase/lipoamidase sirtuin 4: Sirt4 (132914216); NAD-dependent protein deacetylase sirtuin 5: 132913732; NAD-dependent protein deacetylase sirtuin 6: Sirt6 (132905041); NAD-dependent protein deacetylase sirtuin 7: Sirt7 (132907347).
NAD+ <=> Nicotinamide. NAD+ + Protein N6-acetyl-L-lysine + H2O <=> Nicotinamide + Protein lysine + O-Acetyl-ADP-ribose + H+ (R10634, EC 2.3.1.286). Catalysed by NAD-dependent protein deacetylase sirtuin 1: Sirt1; NAD-dependent protein deacetylase sirtuin 2: Sirt2; NAD-dependent protein deacetylase/lipoamidase sirtuin 4: Sirt4; NAD-dependent protein deacetylase sirtuin 5: 132913732; NAD-dependent protein deacetylase sirtuin 6: Sirt6; NAD-dependent protein deacetylase sirtuin 7: Sirt7.
dGDP <=> dGTP. dGTP + Pyruvate <=> dGDP + Phosphoenolpyruvate (R01858, EC 2.7.1.40). Catalysed by pyruvate kinase: 132909894, 132909897.
dGDP <=> dGMP. ATP + dGMP <=> ADP + dGDP (R02090, EC 2.7.4.8). Catalysed by guanylate kinase: 132913063.
dCDP <=> dCMP. ATP + dCMP <=> ADP + dCDP (R01665, EC 2.7.4.14). Catalysed by UMP-CMP kinase: Dak1.
Links Enzyme N6-(lipoyl)lysine + 4-Methyl-2-oxopentanoate and [Dihydrolipoyllysine-residue (2-methylpropanoyl)transferase] S-(3-methylbutanoyl)dihydrolipoyllysine. 4-Methyl-2-oxopentanoate + Enzyme N6-(lipoyl)lysine <=> [Dihydrolipoyllysine-residue (2-methylpropanoyl)transferase] S-(3-methylbutanoyl)dihydrolipoyllysine + CO2 (R01702, EC 1.2.4.4). Catalysed by 2-oxoisovalerate dehydrogenase E1 component subunit alpha: BckdhA; 2-oxoisovalerate dehydrogenase E1 component subunit beta: BckdhB.
L-Arginine <=> N(omega)-Hydroxyarginine. L-Arginine + Oxygen + NADPH + H+ <=> N(omega)-Hydroxyarginine + NADP+ + H2O (R00558, EC 1.14.13.39). Catalysed by nitric-oxide synthase, brain: Nos (132904985).
N(omega)-Hydroxyarginine <=> Nitric oxide. NADPH + 2 N(omega)-Hydroxyarginine + 2 Oxygen + H+ <=> NADP+ + 2 Nitric oxide + 2 L-Citrulline + 2 H2O (R00111, EC 1.14.13.39). Catalysed by nitric-oxide synthase, brain: Nos.
4-Aminobutanoate <=> Homocarnosine. Homocarnosine + H2O <=> 4-Aminobutanoate + L-Histidine (R01992, EC 3.4.13.18). Catalysed by cytosolic nonspecific dipeptidase: Cndp2.
D-Arginine <=> 5-Guanidino-2-oxopentanoate. D-Arginine + H2O + Oxygen <=> 5-Guanidino-2-oxopentanoate + Ammonia + Hydrogen peroxide (R02923, EC 1.4.3.3). Catalysed by D-amino-acid oxidase: Daao2.
L-Citrulline <=> L-Arginine. 2 L-Arginine + 4 Oxygen + 3 NADPH + 3 H+ <=> 2 Nitric oxide + 2 L-Citrulline + 3 NADP+ + 4 H2O (R00557, EC 1.14.13.39). Catalysed by nitric-oxide synthase, brain: Nos.
Pyridoxal phosphate <=> Pyridoxamine phosphate. Pyridoxamine phosphate + H2O + Oxygen <=> Pyridoxal phosphate + Ammonia + Hydrogen peroxide (R00277, EC 1.4.3.5). Catalysed by pyridoxamine 5'-phosphate oxidase: 132911517, 132916352.
Pyridoxamine phosphate <=> Pyridoxamine. ATP + Pyridoxamine <=> ADP + Pyridoxamine phosphate (R02493, EC 2.7.1.35). Catalysed by pyridoxine kinase: Pdxk.
Pyridoxamine phosphate <=> Pyridoxamine. Pyridoxamine + Orthophosphate <=> Pyridoxamine phosphate + H2O (R02494, EC 3.1.3.74). Catalysed by pyridoxal phosphate phosphatase PHOSPHO2: 132905874.
D-Gluconic acid <=> D-Glucono-1,5-lactone. D-Glucono-1,5-lactone + H2O <=> D-Gluconic acid (R01519, EC 3.1.1.17). Catalysed by gluconolactonase: 132914740, 132914741.
D-Glucono-1,5-lactone <=> D-Glucose. D-Glucose + Quinone <=> D-Glucono-1,5-lactone + Hydroquinone (R00305, EC 1.1.5.9). Catalysed by glucose 1-dehydrogenase (FAD, quinone): 132906692, 132906916, 132913032, 132913035.
Tryptamine <=> Indole-3-acetaldehyde. Tryptamine + H2O + Oxygen <=> Indole-3-acetaldehyde + Ammonia + Hydrogen peroxide (R02173, EC 1.4.3.4). Catalysed by monoamine oxidase: 132914528.
Androstenedione <=> 5alpha-Androstane-3,17-dione. 5alpha-Androstane-3,17-dione + NADP+ <=> Androstenedione + NADPH + H+ (R10242, EC 1.3.1.22). Catalysed by 3-oxo-5-alpha-steroid 4-dehydrogenase 3 / polyprenol reductase: 132909843.
Androsterone <=> Androsterone glucuronide. Androsterone + UDP-glucuronate <=> Androsterone glucuronide + UDP (R02478, EC 2.4.1.17). Catalysed by glucuronosyltransferase: 132907251, 132907252, 132907253, 132909440, 132909595, 132910935, 132911342, 132911365, 132911384, 132916242.
Estrone <=> Estradiol-17beta. Estradiol-17beta + NAD+ <=> Estrone + NADH + H+ (R02352, EC 1.1.1.62). Catalysed by 17beta-estradiol 17-dehydrogenase / very-long-chain 3-oxoacyl-CoA reductase: 132912415, 132916819; 17beta-estradiol 17-dehydrogenase / 3alpha(17beta)-hydroxysteroid dehydrogenase (NAD+) / 3-oxoacyl-[acyl-carrier protein] reductase alpha subunit: 132905264.
Estriol <=> 16alpha-Hydroxyestrone. Estriol + NAD+ <=> 16alpha-Hydroxyestrone + NADH + H+ (R04681, EC 1.1.1.62). Catalysed by 17beta-estradiol 17-dehydrogenase / very-long-chain 3-oxoacyl-CoA reductase: 132912415, 132916819; 17beta-estradiol 17-dehydrogenase / 3alpha(17beta)-hydroxysteroid dehydrogenase (NAD+) / 3-oxoacyl-[acyl-carrier protein] reductase alpha subunit: 132905264.
Estriol <=> 16alpha-Hydroxyestrone. Estriol + NADP+ <=> 16alpha-Hydroxyestrone + NADPH + H+ (R04682, EC 1.1.1.62). Catalysed by 17beta-estradiol 17-dehydrogenase / very-long-chain 3-oxoacyl-CoA reductase: 132912415, 132916819; 17beta-estradiol 17-dehydrogenase / 3alpha(17beta)-hydroxysteroid dehydrogenase (NAD+) / 3-oxoacyl-[acyl-carrier protein] reductase alpha subunit: 132905264.
Estrone <=> Estradiol-17beta. Estradiol-17beta + NADP+ <=> Estrone + NADPH + H+ (R02353, EC 1.1.1.62). Catalysed by 17beta-estradiol 17-dehydrogenase / very-long-chain 3-oxoacyl-CoA reductase: 132912415, 132916819; 17beta-estradiol 17-dehydrogenase / 3alpha(17beta)-hydroxysteroid dehydrogenase (NAD+) / 3-oxoacyl-[acyl-carrier protein] reductase alpha subunit: 132905264.
Thymidine <=> dTMP. ATP + Thymidine <=> ADP + dTMP (R01567, EC 2.7.1.145). Catalysed by deoxynucleoside kinase: dnk.
Thymidine <=> dTMP. dTMP + H2O <=> Thymidine + Orthophosphate (R01569, EC 3.1.3.5, 3.1.3.89). Catalysed by 5'-nucleotidase: Nt5b; 5'-deoxynucleotidase: 132906003; 5'-nucleotidase: 132913350.
Biotin <=> Biotinyl-5'-AMP. ATP + Biotin <=> Diphosphate + Biotinyl-5'-AMP (R01074, EC 6.3.4.10, 6.3.4.11, 6.3.4.15, 6.3.4.9). Catalysed by biotin---protein ligase: Hcs (132913253).
Biotinyl-5'-AMP <=> Holo-[carboxylase]. Biotinyl-5'-AMP + Apo-[carboxylase] <=> AMP + Holo-[carboxylase] (R05145, EC 6.3.4.10, 6.3.4.11, 6.3.4.15, 6.3.4.9). Catalysed by biotin---protein ligase: Hcs.
HCO3- <=> CO2. HCO3- + H+ <=> CO2 + H2O (R10092, EC 4.2.1.1). Catalysed by carbonic anhydrase: CAH1 (132909020), 132911708, 132911716, 132911915, 132911917, 132912055, CAH1 (132912821), 132913994; carbonic anhydrase: CAHbeta (132908968); carbonic anhydrase 4: 132912301.
Starch <=> Dextrin. Starch <=> Dextrin + Maltose (R02112, EC 3.2.1.1). Catalysed by alpha-amylase: 132911089.
Maltodextrin <=> Maltose. Maltodextrin + H2O <=> Maltose (R11262, EC 3.2.1.1). Catalysed by alpha-amylase: 132911089.
Maltose <=> D-Glucose. Maltose + H2O <=> 2 D-Glucose (R00028, EC 3.2.1.20). Catalysed by alpha-glucosidase: Hbg3, Hbg2, 132914108; lysosomal alpha-glucosidase: 132906156.
S-Adenosyl-L-homocysteine <=> S-Adenosyl-L-methionine. S-Adenosyl-L-methionine + Glycine <=> S-Adenosyl-L-homocysteine + Sarcosine (R00367, EC 2.1.1.20). Catalysed by glycine N-methyltransferase: Gnmt (132907498).
6-Pyruvoyltetrahydropterin <=> 6-Lactoyl-5,6,7,8-tetrahydropterin. 6-Lactoyl-5,6,7,8-tetrahydropterin + NADP+ <=> 6-Pyruvoyltetrahydropterin + NADPH + H+ (R04285, EC 1.1.1.184, 1.1.1.21). Catalysed by aldehyde reductase: 132911921, 132911922, 132911928, 132911929; carbonyl reductase 1: 132909146.
6-Lactoyl-5,6,7,8-tetrahydropterin <=> Tetrahydrobiopterin. Tetrahydrobiopterin + NADP+ <=> 6-Lactoyl-5,6,7,8-tetrahydropterin + NADPH + H+ (R01813, EC 1.1.1.153). Catalysed by sepiapterin reductase: Sptr.
Tetrahydrobiopterin <=> Dihydrobiopterin. Dihydrobiopterin + NADH + H+ <=> Tetrahydrobiopterin + NAD+ (R01793, EC 1.5.1.34). Catalysed by dihydropteridine reductase: Dhpr (132912027).
7,8-Dihydrobiopterin <=> Sepiapterin. 7,8-Dihydrobiopterin + NADP+ <=> Sepiapterin + NADPH + H+ (R02975, EC 1.1.1.153, 1.1.1.184). Catalysed by sepiapterin reductase: Sptr; carbonyl reductase 1: 132909146.
Tetrahydrobiopterin <=> Dihydrobiopterin. Dihydrobiopterin + NADPH + H+ <=> Tetrahydrobiopterin + NADP+ (R01794, EC 1.5.1.34). Catalysed by dihydropteridine reductase: Dhpr.
Tetrahydrobiopterin <=> 4a-Hydroxytetrahydrobiopterin. L-Phenylalanine + Tetrahydrobiopterin + Oxygen <=> L-Tyrosine + 4a-Hydroxytetrahydrobiopterin (R07211, EC 1.14.16.1). Catalysed by phenylalanine-4-hydroxylase: Hn.
4a-Hydroxytetrahydrobiopterin <=> Dihydrobiopterin. 4a-Hydroxytetrahydrobiopterin <=> Dihydrobiopterin + H2O (R04734, EC 4.2.1.96). Catalysed by 4a-hydroxytetrahydrobiopterin dehydratase: Pcd (132916102).
Tetrahydrobiopterin <=> 4a-Hydroxytetrahydrobiopterin. L-Tyrosine + Tetrahydrobiopterin + Oxygen <=> 3,4-Dihydroxy-L-phenylalanine + 4a-Hydroxytetrahydrobiopterin (R07212, EC 1.14.16.2). Catalysed by tyrosine 3-monooxygenase: ple.
Tetrahydrobiopterin <=> 4a-Hydroxytetrahydrobiopterin. L-Tryptophan + Tetrahydrobiopterin + Oxygen <=> 5-Hydroxy-L-tryptophan + 4a-Hydroxytetrahydrobiopterin (R07213, EC 1.14.16.4). Catalysed by tryptophan 5-monooxygenase: Trhn.
Tetrahydrobiopterin <=> 6-(1'-Hydroxy-2'-oxopropyl)-tetrahydropterin. Tetrahydrobiopterin + NADP+ <=> 6-(1'-Hydroxy-2'-oxopropyl)-tetrahydropterin + NADPH + H+ (R11764, EC 1.1.1.21). Catalysed by aldehyde reductase: 132911921, 132911922, 132911928, 132911929.
6-(1'-Hydroxy-2'-oxopropyl)-tetrahydropterin <=> 6-Pyruvoyltetrahydropterin. 6-(1'-Hydroxy-2'-oxopropyl)-tetrahydropterin + NADP+ <=> 6-Pyruvoyltetrahydropterin + NADPH + H+ (R11763, EC 1.1.1.153). Catalysed by sepiapterin reductase: Sptr.
Tetrahydrobiopterin <=> 7,8-Dihydrobiopterin. Tetrahydrobiopterin + NADP+ <=> 7,8-Dihydrobiopterin + NADPH + H+ (R11765, EC 1.5.1.3). Catalysed by dihydrofolate reductase: Dhfr.
N-Acetylneuraminate <=> N-Acetyl-D-mannosamine. N-Acetylneuraminate <=> N-Acetyl-D-mannosamine + Pyruvate (R01811, EC 4.1.3.3). Catalysed by N-acetylneuraminate lyase: 132909563.
Tyramine <=> 4-Hydroxyphenylacetaldehyde. Tyramine + H2O + Oxygen <=> 4-Hydroxyphenylacetaldehyde + Ammonia + Hydrogen peroxide (R02382, EC 1.4.3.4). Catalysed by monoamine oxidase: 132914528.
Very-long-chain acyl-CoA <=> Very-long-chain trans-2,3-dehydroacyl-CoA. Very-long-chain acyl-CoA + NADP+ <=> Very-long-chain trans-2,3-dehydroacyl-CoA + NADPH + H+ (R10828, EC 1.3.1.93). Catalysed by very-long-chain enoyl-CoA reductase: Sc2 (132912813).
Sphinganine <=> Sphinganine 1-phosphate. ATP + Sphinganine <=> ADP + Sphinganine 1-phosphate (R02976, EC 2.7.1.91). Catalysed by sphingosine kinase: Sk2.
Sphinganine 1-phosphate <=> Ethanolamine phosphate. Sphinganine 1-phosphate <=> Ethanolamine phosphate + Hexadecanal (R02464, EC 4.1.2.27). Catalysed by sphinganine-1-phosphate aldolase: Sply.
Ethanolamine phosphate <=> Acetaldehyde. Ethanolamine phosphate + H2O <=> Acetaldehyde + Ammonia + Orthophosphate (R00748, EC 4.2.3.2). Catalysed by ethanolamine-phosphate phospho-lyase: 132910097.
Sphinganine <=> Dihydroceramide. Dihydroceramide + H2O <=> Fatty acid + Sphinganine (R06518, EC 3.5.1.23). Catalysed by neutral ceramidase: CDase.
Sphinganine <=> Sphinganine 1-phosphate. Sphinganine 1-phosphate + H2O <=> Sphinganine + Orthophosphate (R06520, EC 3.1.3.4). Catalysed by phospholipid phosphatase: 132905672, wun; sphingosine-1-phosphate phosphatase 1: 132910054.
Phytosphingosine <=> Phytoceramide. Phytoceramide + H2O <=> Fatty acid + Phytosphingosine (R06528, EC 3.5.1.23). Catalysed by neutral ceramidase: CDase.
N-Acylsphingosine <=> Ceramide 1-phosphate. ATP + N-Acylsphingosine <=> ADP + Ceramide 1-phosphate (R01495, EC 2.7.1.138). Catalysed by ceramide kinase: Cerk (132906892).
N-Acylsphingosine <=> Sphingosine. Acyl-CoA + Sphingosine <=> CoA + N-Acylsphingosine (R01496, EC 2.3.1.291). Catalysed by sphingoid base N-palmitoyltransferase: schlank.
Sphingosine <=> Sphingosine 1-phosphate. Sphingosine 1-phosphate + H2O <=> Sphingosine + Orthophosphate (R06521, EC 3.1.3.4). Catalysed by phospholipid phosphatase: 132905672, wun; sphingosine-1-phosphate phosphatase 1: 132910054.
N-Acylsphingosine <=> Glucosylceramide. Glucosylceramide + H2O <=> D-Glucose + N-Acylsphingosine (R01498, EC 3.2.1.45). Catalysed by glucosylceramidase: 132911828, 132911898.
N-Acylsphingosine <=> Sphingomyelin. Sphingomyelin + H2O <=> N-Acylsphingosine + Choline phosphate (R02541, EC 3.1.4.12). Catalysed by sphingomyelin phosphodiesterase: 132911071; sphingomyelin phosphodiesterase 2: nSMase (132915148); sphingomyelin phosphodiesterase 4: 132905565.
N-Acylsphingosine <=> Ceramide 1-phosphate. Ceramide 1-phosphate + H2O <=> N-Acylsphingosine + Orthophosphate (R06522, EC 3.1.3.4). Catalysed by phospholipid phosphatase: 132905672, wun; sphingosine-1-phosphate phosphatase 1: 132910054.
N-Acylsphingosine <=> Sphingomyelin. N-Acylsphingosine + Phosphatidylcholine <=> Sphingomyelin + 1,2-Diacyl-sn-glycerol (R08969, EC 2.7.8.27). Catalysed by sphingomyelin synthase / ceramide phosphoethanolamine synthase / phosphatidylethanolamine phospholipase C: 132909731.
S-(Hydroxymethyl)glutathione <=> S-Formylglutathione. S-(Hydroxymethyl)glutathione + NAD+ <=> S-Formylglutathione + NADH + H+ (R06983, EC 1.1.1.284). Catalysed by S-(hydroxymethyl)glutathione dehydrogenase / alcohol dehydrogenase: Fdh.
S-Formylglutathione <=> Formate. S-Formylglutathione + H2O <=> Formate + Glutathione (R00527, EC 3.1.2.12). Catalysed by S-formylglutathione hydrolase: 132906517.
(GlcNAc)2 (Man)5 (Asn)1 <=> (GlcNAc)3 (Man)5 (Asn)1. UDP-N-acetyl-D-glucosamine + G00012 <=> UDP + G00013 (R05983, EC 2.4.1.101). Catalysed by alpha-1,3-mannosyl-glycoprotein beta-1,2-N-acetylglucosaminyltransferase: Mgat1 (132914857).
(GalNAc)2 (GlcA)1 (S)2 <=> DWA-2. G12336 + H2O <=> DWA-2 + N-Acetylgalactosamine 4-sulfate (R07825, EC 3.2.1.35). Catalysed by hyaluronoglucosaminidase: 132913725.
Molybdoenzyme molybdenum cofactor <=> Thio-molybdenum cofactor. Molybdoenzyme molybdenum cofactor + L-Cysteine + Reduced acceptor + H+ <=> Thio-molybdenum cofactor + L-Alanine + H2O + Acceptor (R11583, EC 2.8.1.9). Catalysed by molybdenum cofactor sulfurtransferase: mal (132914038).
Dopamine <=> 3,4-Dihydroxyphenylacetaldehyde. Dopamine + H2O + Oxygen <=> 3,4-Dihydroxyphenylacetaldehyde + Ammonia + Hydrogen peroxide (R04300, EC 1.4.3.4). Catalysed by monoamine oxidase: 132914528.
3-Methoxytyramine <=> 3-Methoxy-4-hydroxyphenylacetaldehyde. 3-Methoxytyramine + H2O + Oxygen <=> 3-Methoxy-4-hydroxyphenylacetaldehyde + Hydrogen peroxide + Ammonia (R04890, EC 1.4.3.4). Catalysed by monoamine oxidase: 132914528.
3-Methoxy-4-hydroxyphenylacetaldehyde <=> Homovanillate. 3-Methoxy-4-hydroxyphenylacetaldehyde + NAD+ + H2O <=> Homovanillate + NADH + H+ (R04888, EC 1.2.1.5). Catalysed by aldehyde dehydrogenase (NAD(P)+): Aldh-III.
3-Methoxy-4-hydroxyphenylacetaldehyde <=> Homovanillate. 3-Methoxy-4-hydroxyphenylacetaldehyde + NADP+ + H2O <=> Homovanillate + NADPH + H+ (R04889, EC 1.2.1.5). Catalysed by aldehyde dehydrogenase (NAD(P)+): Aldh-III.
gamma-L-Glutamyl-L-cysteine <=> 5-Oxoproline + L-Cysteine (R02743, EC 4.3.2.9). Catalysed by gamma-glutamylcyclotransferase: 132913665.
5-Oxoproline <=> L-Glutamate. ATP + 5-Oxoproline + 2 H2O <=> ADP + Orthophosphate + L-Glutamate (R00251, EC 3.5.2.9). Catalysed by 5-oxoprolinase (ATP-hydrolysing): 132910104.
Propanoate <=> Propanoyl-CoA. ATP + Propanoate + CoA <=> AMP + Diphosphate + Propanoyl-CoA (R00925, EC 6.2.1.1, 6.2.1.17). Catalysed by acetyl-CoA synthetase: AcCoAS; propionyl-CoA synthetase: 132907411.
D-Tagatose 6-phosphate <=> D-Tagatose 1,6-bisphosphate. D-Tagatose 6-phosphate + ATP <=> D-Tagatose 1,6-bisphosphate + ADP (R03236, EC 2.7.1.11). Catalysed by 6-phosphofructokinase 1: Pfk.
D-Tagatose 6-phosphate <=> D-Tagatose 1,6-bisphosphate. CTP + D-Tagatose 6-phosphate <=> CDP + D-Tagatose 1,6-bisphosphate (R03237, EC 2.7.1.11). Catalysed by 6-phosphofructokinase 1: Pfk.
D-Tagatose 6-phosphate <=> D-Tagatose 1,6-bisphosphate. UTP + D-Tagatose 6-phosphate <=> UDP + D-Tagatose 1,6-bisphosphate (R03238, EC 2.7.1.11). Catalysed by 6-phosphofructokinase 1: Pfk.
D-Tagatose 6-phosphate <=> D-Tagatose 1,6-bisphosphate. ITP + D-Tagatose 6-phosphate <=> IDP + D-Tagatose 1,6-bisphosphate (R03239, EC 2.7.1.11). Catalysed by 6-phosphofructokinase 1: Pfk.
D-myo-Inositol 1,4,5-trisphosphate <=> 1D-myo-Inositol 1,4-bisphosphate. D-myo-Inositol 1,4,5-trisphosphate + H2O <=> 1D-myo-Inositol 1,4-bisphosphate + Orthophosphate (R03394, EC 3.1.3.56). Catalysed by inositol polyphosphate 5-phosphatase INPP5J/K: 132905195.
1D-myo-Inositol 1,4-bisphosphate <=> myo-Inositol 4-phosphate. 1D-myo-Inositol 1,4-bisphosphate + H2O <=> myo-Inositol 4-phosphate + Orthophosphate (R03393, EC 3.1.3.57). Catalysed by inositol polyphosphate 1-phosphatase: Ipp.
myo-Inositol 4-phosphate <=> myo-Inositol. myo-Inositol 4-phosphate + H2O <=> myo-Inositol + Orthophosphate (R01186, EC 3.1.3.25). Catalysed by myo-inositol-1(or 4)-monophosphatase: 132904740, 132906016, 132906017, 132914229.
D-myo-Inositol 1,4,5-trisphosphate <=> 1D-myo-Inositol 1,3,4,5-tetrakisphosphate. 1D-myo-Inositol 1,3,4,5-tetrakisphosphate + H2O <=> D-myo-Inositol 1,4,5-trisphosphate + Orthophosphate (R03434, EC 3.1.3.62). Catalysed by multiple inositol-polyphosphate phosphatase / 2,3-bisphosphoglycerate 3-phosphatase: Mipp2, 132913443, 132913445.
1D-myo-Inositol 1,3,4,5-tetrakisphosphate <=> 1D-myo-Inositol 1,3,4-trisphosphate. ATP + 1D-myo-Inositol 1,3,4-trisphosphate <=> ADP + 1D-myo-Inositol 1,3,4,5-tetrakisphosphate (R03428, EC 2.7.1.159). Catalysed by inositol-1,3,4-trisphosphate 5/6-kinase / inositol-tetrakisphosphate 1-kinase: 132909313.
D-myo-Inositol 1,4,5-trisphosphate <=> 1D-myo-Inositol 1,4,5,6-tetrakisphosphate. ATP + D-myo-Inositol 1,4,5-trisphosphate <=> ADP + 1D-myo-Inositol 1,4,5,6-tetrakisphosphate (R05800, EC 2.7.1.151). Catalysed by inositol-polyphosphate multikinase: Ipk2.
1D-myo-Inositol 1,4,5,6-tetrakisphosphate <=> 1D-myo-Inositol 1,3,4,5,6-pentakisphosphate. ATP + 1D-myo-Inositol 1,4,5,6-tetrakisphosphate <=> ADP + 1D-myo-Inositol 1,3,4,5,6-pentakisphosphate (R05801, EC 2.7.1.151). Catalysed by inositol-polyphosphate multikinase: Ipk2.
4-Aminobutyraldehyde <=> 4-Aminobutanoate. 4-Aminobutyraldehyde + NADP+ + H2O <=> 4-Aminobutanoate + NADPH + H+ (R01986, EC 1.2.1.3). Catalysed by aldehyde dehydrogenase (NAD+): Aldh, 132915475; aldehyde dehydrogenase family 7 member A1: Aldh7A1.
4-Aminobutyraldehyde <=> 4-Aminobutanoate. 4-Aminobutyraldehyde + NAD+ + H2O <=> 4-Aminobutanoate + NADH + H+ (R02549, EC 1.2.1.3). Catalysed by aldehyde dehydrogenase (NAD+): Aldh, 132915475; aldehyde dehydrogenase family 7 member A1: Aldh7A1.
Spermidine <=> Spermine. S-Adenosylmethioninamine + Spermidine <=> 5'-Methylthioadenosine + Spermine (R02869, EC 2.5.1.22). Catalysed by spermine synthase: Sms (132910682).
5-Hydroxy-N-formylkynurenine <=> 5-Hydroxykynurenine. 5-Hydroxy-N-formylkynurenine + H2O <=> 5-Hydroxykynurenine + Formate (R04911, EC 3.5.1.9). Catalysed by arylformamidase: KFase.
L-Noradrenaline <=> 3,4-Dihydroxymandelaldehyde. L-Noradrenaline + H2O + Oxygen <=> 3,4-Dihydroxymandelaldehyde + Ammonia + Hydrogen peroxide (R02532, EC 1.4.3.4). Catalysed by monoamine oxidase: 132914528.
3,4-Dihydroxymandelaldehyde <=> L-Adrenaline. L-Adrenaline + H2O + Oxygen <=> 3,4-Dihydroxymandelaldehyde + Methylamine + Hydrogen peroxide (R02919, EC 1.4.3.4). Catalysed by monoamine oxidase: 132914528.
L-Metanephrine <=> 3-Methoxy-4-hydroxyphenylglycolaldehyde. L-Metanephrine + H2O + Oxygen <=> 3-Methoxy-4-hydroxyphenylglycolaldehyde + Hydrogen peroxide + Methylamine (R04894, EC 1.4.3.4). Catalysed by monoamine oxidase: 132914528.
3-Methoxy-4-hydroxyphenylglycolaldehyde <=> 3-Methoxy-4-hydroxymandelate. 3-Methoxy-4-hydroxyphenylglycolaldehyde + NAD+ + H2O <=> 3-Methoxy-4-hydroxymandelate + NADH + H+ (R04891, EC 1.2.1.5). Catalysed by aldehyde dehydrogenase (NAD(P)+): Aldh-III.
3-Methoxy-4-hydroxyphenylglycolaldehyde <=> 3-Methoxy-4-hydroxymandelate. 3-Methoxy-4-hydroxyphenylglycolaldehyde + NADP+ + H2O <=> 3-Methoxy-4-hydroxymandelate + NADPH + H+ (R04892, EC 1.2.1.5). Catalysed by aldehyde dehydrogenase (NAD(P)+): Aldh-III.

The pathway described above: Metabolic pathways - Bombus pascuorum (common carder bee)
KEGG pathway bpas01100
